One subsystem of P3_G8 (Mvgnu/glyclact), a genome-scale metabolic model of an organism or community that the file does not name: 10 reactions and 9 genes.
The model file names no subsystems; reactions are grouped by the subsystem or pathway that their identifiers have in BiGG, VMH, KEGG or MetaCyc, so a group may be only a fragment of its pathway.

- H2O + Two linked disacharide pentapeptide and tripeptide murein units (uncrosslinked, middle of chain) -> D-Alanine + Two linked disacharide tetrapeptide and tripeptide murein units (uncrosslinked, middle of chain) in the periplasm. Murein D,D-carboxypeptidase (murein5p3p) (periplasm) (EC 3.4.16.4), encoded by MAJGOJGM_01014 or MAJGOJGM_03396. MetaNetX MNXR143209.
- 2 Undecaprenyl-diphospho-N-acetylmuramoyl-(N-acetylglucosamine)-L-ala-D-glu-meso-2,6-diaminopimeloyl-D-ala-D-ala [cytosol] -> 2 H+ [cytosol] + Two linked disacharide pentapeptide murein units (uncrosslinked, middle of chain) [periplasm] + 2 Undecaprenyl diphosphate [cytosol]. Murein polymerizing transglycosylase, encoded by MAJGOJGM_01186 or MAJGOJGM_04780 or MAJGOJGM_04862 or (MAJGOJGM_00534 and MAJGOJGM_01186) or (MAJGOJGM_00534 and MAJGOJGM_01186 and MAJGOJGM_06821). MetaNetX MNXR143249.
- Two linked disacharide pentapeptide murein units (uncrosslinked, middle of chain) -> D-Alanine + Two disacharide linked murein units, pentapeptide crosslinked tetrapeptide (A2pm->D-ala) (middle of chain) in the periplasm. Murein crosslinking transpeptidase 1A:(A2pm->D-ala) (periplasm), encoded by MAJGOJGM_03849 or MAJGOJGM_04226 or MAJGOJGM_06821. MetaNetX MNXR101426.
- H2O + Two disacharide linked murein units, pentapeptide crosslinked tetrapeptide (A2pm->D-ala) (middle of chain) -> D-Alanine + Two disacharide linked murein units, tetrapeptide corsslinked tetrapeptide (A2pm->D-ala) (middle of chain) in the periplasm. Murein D,D-carboxypeptidase (murein5px4p) (periplasm) (EC 3.4.16.4), encoded by MAJGOJGM_01014 or MAJGOJGM_03396. MetaNetX MNXR143206.
- Two linked disacharide pentapeptide murein units (uncrosslinked, middle of chain) -> D-Alanyl-D-alanine + Two disacharide linked murein units, pentapeptide corsslinked tripeptide (A2pm->A2pm) (middle of chain) in the periplasm. Murein crosslinking transpeptidase 1B:(A2pm->A2pm) (periplasm), encoded by MAJGOJGM_03849 or MAJGOJGM_04226 or MAJGOJGM_06821. MetaNetX MNXR143204.
- H2O + Two linked disacharide pentapeptide murein units (uncrosslinked, middle of chain) -> D-Alanine + Two linked disacharide pentapeptide and tetrapeptide murein units (uncrosslinked, middle of chain) in the periplasm. Murein D,D-carboxypeptidase (murein5p5p) (periplasm) (EC 3.4.16.4), encoded by MAJGOJGM_01014 or MAJGOJGM_03396. MetaNetX MNXR101431.
- H2O + Two linked disacharide pentapeptide and tetrapeptide murein units (uncrosslinked, middle of chain) -> D-Alanine + Two linked disacharide tetrapeptide murein units (uncrosslinked, middle of chain) in the periplasm. Murein D,D-carboxypeptidase (murein5p4p) (periplasm) (EC 3.4.16.4), encoded by MAJGOJGM_01014 or MAJGOJGM_03396. MetaNetX MNXR143208.
- Two linked disacharide pentapeptide murein units (uncrosslinked, middle of chain) [periplasm] + Undecaprenyl-diphospho-N-acetylmuramoyl-(N-acetylglucosamine)-L-ala-D-glu-meso-2,6-diaminopimeloyl-D-ala-D-ala [cytosol] -> H+ [cytosol] + Three linked disacharide pentapeptide murein units (uncrosslinked, middle of chain) [periplasm] + Undecaprenyl diphosphate [cytosol]. Murein polymerizing transglycosylase 2 (three linked units), encoded by MAJGOJGM_01186 or (MAJGOJGM_00534 and MAJGOJGM_01186) or (MAJGOJGM_00534 and MAJGOJGM_01186 and MAJGOJGM_06821). MetaNetX MNXR143250.
- Three linked disacharide pentapeptide murein units (uncrosslinked, middle of chain) -> 2 D-Alanine + Three disacharide linked murein units (pentapeptide crosslinked tetrapeptide (A2pm->D-ala) tetrapeptide corsslinked tetrapeptide (A2pm->D-ala)) (middle of chain) in the periplasm. Murein crosslinking transpeptidase 1A:(A2pm->D-ala) (periplasm), encoded by MAJGOJGM_03849 or MAJGOJGM_04226 or MAJGOJGM_06821. MetaNetX MNXR143205.
- H2O + Three disacharide linked murein units (pentapeptide crosslinked tetrapeptide (A2pm->D-ala) tetrapeptide corsslinked tetrapeptide (A2pm->D-ala)) (middle of chain) -> D-Alanine + Three disacharide linked murein units (tetrapeptide crosslinked tetrapeptide (A2pm->D-ala) & tetrapeptide corsslinked tetrapeptide (A2pm->D-ala)) (middle of chain) in the periplasm. Murein D,D-carboxypeptidase (murein5px4px4p) (periplasm) (EC 3.4.16.4), encoded by MAJGOJGM_01014 or MAJGOJGM_03396. MetaNetX MNXR143207.

Genes: MAJGOJGM_03849, MAJGOJGM_04226, MAJGOJGM_06821, MAJGOJGM_01014, MAJGOJGM_03396, MAJGOJGM_01186, MAJGOJGM_04780, MAJGOJGM_04862, MAJGOJGM_00534

Subsystem: Murein Biosynthesis